One subsystem of Path2Models BMID000000142728, a genome-scale metabolic model of Mycobacterium chubuense (strain NBB4): 3 reactions and 6 genes.
The model assigns no subsystems; reactions are grouped by the KEGG pathway of their KEGG reaction, so a group may be only a fragment of its pathway. Arrows are two-way because the pipeline did not curate directions.

- H2O + dopamine + dioxygen <-> 3,4-dihydroxyphenylacetaldehyde + NH4(+) + hydrogen peroxide in the intracellular. 4-(2-Aminoethyl)-1,2-benzenediol:oxygen oxidoreductase(deaminating)(flavin-containing) (EC 1.4.3.21, 1.4.3.4, 1.4.3.6, 1.4.9.2), encoded by Mycch_1513 or Mycch_4901 or Mycch_3038.
- H(+) + H2O + dioxygen + L-tyrosine zwitterion <-> H(+) + NH4(+) + 3-(4-hydroxyphenyl)pyruvate + hydrogen peroxide in the intracellular. L-Tyrosine:oxygen oxidoreductase (deaminating) (EC 1.4.3.2), encoded by Mycch_0981 or Mycch_2527 or Mycch_4959.
- 2-oxoglutarate + L-tyrosine zwitterion <-> 3-(4-hydroxyphenyl)pyruvate + L-glutamate in the intracellular. L-tyrosine:2-oxoglutarate aminotransferase (EC 2.6.1.1, 2.6.1.5, 2.6.1.57, 2.6.1.9), encoded by Mycch_0981 or Mycch_2527 or Mycch_4959.

Subsystem: Isoquinoline alkaloid biosynthesis